bin27.mdl (vicru93/Community-scale-metabolic-modelling-in-AD): Transport, Outer Membrane Porin
Organism: an organism or community that the file does not name
3 reactions.
The model file names no subsystems; reactions are grouped by the subsystem or pathway that their identifiers have in BiGG, VMH, KEGG or MetaCyc, so a group may be only a fragment of its pathway.

1. acetaldehyde transport via diffusion (extracellular to periplasm)
   Acetaldehyde [cytosol] <-> Acetaldehyde [extracellular space]

2. thiosulfate transport via diffusion (extracellular to periplasm)
   H2S2O3 [cytosol] <-> H2S2O3 [extracellular space]

3. tryptophan uptake
   L-Tryptophan [extracellular space] -> L-Tryptophan [cytosol]